Thiamine metabolism in Staphylococcus aureus subsp aureus M899
Subsystem of AGORA2 Staphylococcus aureus subsp aureus M899, a genome-scale metabolic model of Staphylococcus aureus subsp aureus M899, version 2.01. It holds 9 reactions and 9 genes.

- Adenylyl-[ThiS protein] + S-sulfanylcysteine-[IscS protein] + Nicotinamide adenine dinucleotide phosphate - reduced <-> AMP + HS-[IscS protein] + Nicotinamide adenine dinucleotide phosphate + Thiocarboxy-[ThiS protein] in the cytosol. tRNA uracil 4-sulfurtransferase, encoded by 585159.3.1782_21.peg.
- ATP + L-cysteine + 1-deoxy-D-xylulose 5-phosphate + L-tyrosine -> 4-Hydroxy-benzyl alcohol + 4-Methyl-5-(2-phosphoethyl)-thiazole + L-alanine + AMP + Carbon dioxide + Water + proton + Diphosphate in the cytosol. thiazole phosphate synthesis, encoded by unknown gene and SAWG_RS13685 and unknown genes.
- 2-Methyl-4-amino-5-hydroxymethylpyrimidine diphosphate + 4-Methyl-5-(2-phosphoethyl)-thiazole + proton -> Diphosphate + Thiamin monophosphate in the cytosol. thiamine-phosphate diphosphorylase (EC 2.5.1.3), encoded by SAWG_RS16250.
- 2-Methyl-4-amino-5-hydroxymethylpyrimidine diphosphate + 4-Methyl-5-[2-(phosphonooxy)ethyl]-1,3-thiazole-2-carboxylate + 2 proton <-> Carbon dioxide + Diphosphate + Thiamin monophosphate in the cytosol. Thiamine-phosphate diphosphorylase, encoded by 585159.3.2188_5.peg.
- ATP + Thiamin -> AMP + proton + Thiamine diphosphate in the cytosol. Thiamin Pyrophosphokinase (Ec 2.7.6.2), encoded by SAWG_RS11615.
- Water + Thiamin -> 4-Amino-5-hydroxymethyl-2-methylpyrimidine + 4-Methyl-5-(2-hydroxyethyl)-thiazole + proton in the cytosol. thiaminase (EC 3.5.99.2), encoded by SAWG_RS16265.
- 4-Amino-5-hydroxymethyl-2-methylpyrimidine + ATP -> 4-Amino-2-methyl-5-phosphomethylpyrimidine + ADP + proton in the cytosol. hydroxymethylpyrimidine kinase (ATP) (EC 2.7.1.49), encoded by SAWG_RS16260.
- 4-Amino-2-methyl-5-phosphomethylpyrimidine + ATP -> 2-Methyl-4-amino-5-hydroxymethylpyrimidine diphosphate + ADP in the cytosol. phosphomethylpyrimidine kinase (EC 2.7.4.7), encoded by 585159.3.2190_18.peg.
- 4-Methyl-5-(2-hydroxyethyl)-thiazole + ATP -> 4-Methyl-5-(2-phosphoethyl)-thiazole + ADP + proton in the cytosol. hydroxyethylthiazole kinase (EC 2.7.1.50), encoded by SAWG_RS16255.

Genes: SAWG_RS16255, SAWG_RS16260, 585159.3.2190_18.peg, 585159.3.1782_21.peg, SAWG_RS13685, SAWG_RS11615, SAWG_RS16265, SAWG_RS16250, 585159.3.2188_5.peg